One subsystem of Lactobacillus jensenii IM1 (Tjmoutinho/Lactobacillus), a genome-scale metabolic model of Lactobacillus jensenii IM1: 4 reactions and 3 genes.
The model file names no subsystems; reactions are grouped by the subsystem or pathway that their identifiers have in BiGG, VMH, KEGG or MetaCyc, so a group may be only a fragment of its pathway.

1. ATP:propanoate phosphotransferase, EC 2.7.2.1, 2.7.2.15
   ATP + Propionate ⇌ ADP + Propionyl phosphate  (cytosol)
   Genes: 1434656_._3_._peg_._296

2. propanoyl-CoA:phosphate propanoyltransferase, EC 2.3.1.-, 2.3.1.222, 2.3.1.8
   Phosphate + Propionyl-CoA ⇌ CoA + Propionyl phosphate  (cytosol)
   Genes: 1434656_._3_._peg_._265

3. 2-Hydroxybutyrate:NAD+ oxidoreductase, EC 1.1.1.27
   NAD + 2-Hydroxybutyrate ⇌ NADH + H+ + 2-Oxobutyrate  (cytosol)
   Genes: 1434656_._3_._peg_._516

4. propanoyl-CoA:formate C-propanoyltransferase, EC 2.3.1.-, 2.3.1.54
   CoA + 2-Oxobutyrate → Formate + Propionyl-CoA  (cytosol)

Subsystem: Propanoate metabolism